carveme_model (C-CoMP-STC/GEM-mit1002): Inorganic Ion Transport and Metabolism
Organism: an organism or community that the file does not name
6 reactions and 1 gene.
The model file names no subsystems; reactions are grouped by the subsystem or pathway that their identifiers have in BiGG, VMH, KEGG or MetaCyc, so a group may be only a fragment of its pathway.

1. Hydrogen sulfide oxidation (H2SO)
   Hydrogen sulfide + 2 O2 -> 2 H+ + Sulfate  (cytosol)
   Genes: none (spontaneous)
   MetaNetX MNXR100493

2. Ammonia reversible transport (periplasm) (NH4tpp)
   Ammonium [periplasm] <-> Ammonium [cytosol]
   Genes: none (spontaneous)
   Rhea 28747, 28748; MetaNetX MNXR101950

3. O2 transport via diffusion (periplasm) (O2tpp)
   O2 [periplasm] <-> O2 [cytosol]
   Genes: none (spontaneous)
   MetaNetX MNXR102090

4. Staphyloferrin A synthase (STAS)
   2 ATP + 2 Citrate + 3 H+ + Ornithine -> 2 AMP + 2 Diphosphate + Staphyloferrin A  (cytosol)

5. Potassium transport in via proton symport (periplasm) (Kt2pp)
   H+ [periplasm] + Potassium [periplasm] -> H+ [cytosol] + Potassium [cytosol]
   Genes: anvio_prot_seqs_15
   Rhea 28490, 28491; MetaNetX MNXR100951

6. Potassium transport out via proton antiport (periplasm) (Kt3pp)
   H+ [periplasm] + Potassium [cytosol] -> H+ [cytosol] + Potassium [periplasm]
   Rhea 29467, 29468; MetaNetX MNXR100939